Nitrogen metabolism in Streptococcus thermophilus (strain ATCC BAA-250 / LMG 18311)
Subsystem of Path2Models BMID000000141855, a genome-scale metabolic model of Streptococcus thermophilus (strain ATCC BAA-250 / LMG 18311). It holds 6 reactions and 7 genes.
The model assigns no subsystems; reactions are grouped by the KEGG pathway of their KEGG reaction, so a group may be only a fragment of its pathway. Arrows are two-way because the pipeline did not curate directions.

1. L-Glutamate:ammonia ligase (ADP-forming) (MNXR32767_i), EC 6.3.1.2
   H(+) + L-glutamine zwitterion + ADP + phosphate <-> NH4(+) + ATP + L-glutamate  (intracellular)
   Genes: stu1776 or MetaCyc_GI6K_1719_MONOMER

2. L-Glutamate:NADP+ oxidoreductase (deaminating) (MNXR33333_i), EC 1.4.1.13, 1.4.1.2, 1.4.1.3, 1.4.1.4
   H2O + NADP(+) + L-glutamate <-> H(+) + NH4(+) + 2-oxoglutarate + NADPH  (intracellular)
   Genes: stu0430 or MetaCyc_GI6K_480_MONOMER

3. L-glutamate:NAD+ oxidoreductase (deaminating) (MNXR32818_i), EC 1.4.1.2, 1.4.1.3, 1.4.1.4
   H2O + NAD(+) + L-glutamate <-> H(+) + NADH(2-) + NH4(+) + 2-oxoglutarate  (intracellular)
   Genes: stu0430

4. L-glutamate:NAD+ oxidoreductase (transaminating) (MNXR31608_i), EC 1.4.1.14
   H(+) + NADH(2-) + 2-oxoglutarate + L-glutamine zwitterion <-> NAD(+) + 2 L-glutamate  (intracellular)
   Genes: stu0430

5. L-Glutamate:NADP+ oxidoreductase (transaminating) (MNXR31609_i), EC 1.4.1.13
   H(+) + 2-oxoglutarate + L-glutamine zwitterion + NADPH <-> NADP(+) + 2 L-glutamate  (intracellular)
   Genes: stu0430

6. carbonate hydro-lyase (carbon-dioxide-forming) (MNXR2856_i), EC 1.6.5.4, 4.2.1.1
   H(+) + bicarbonate <-> CO(2) + H2O  (intracellular)
   Genes: stu1658 or stu1820 or MetaCyc_GI6K_1605_MONOMER

Genes: stu0430, MetaCyc_GI6K_480_MONOMER, stu1776, MetaCyc_GI6K_1719_MONOMER, stu1658, stu1820, MetaCyc_GI6K_1605_MONOMER